2702.472 (emmamglass/bacterialvaginosis_interactions): Phenylalanine metabolism
Organism: Gardnerella vaginalis
5 reactions and 9 genes.
The model file names no subsystems; reactions are grouped by the subsystem or pathway that their identifiers have in BiGG, VMH, KEGG or MetaCyc, so a group may be only a fragment of its pathway.
Identifiers like gva:HMPREF0424_0235 are KEGG genes, often of other species, which seem to stand in for this genome's matching genes.

1. Phenylalanine Transaminase (rxn38254_c), EC 2.6.1.1, 2.6.1.5, 2.6.1.57
   L-Glutamate + Phenylpyruvate <=> 2-Oxoglutarate + L-Phenylalanine  (cytosol)
   Genes: gva:HMPREF0424_0235 or gva:HMPREF0424_1220

2. 2-phenylacetamide amidohydrolase (rxn32389_c), EC 3.5.1.4
   2-Phenylacetamide + H2O + H+ <=> NH3 + PACT  (cytosol)
   Genes: lagg:B0E33_10030

3. Phenylacetate-Coa Ligase (rxn30045_c), EC 6.2.1.30
   PACT + ATP + CoA => AMP + Phenylacetyl-CoA + PPi + 2 H+  (cytosol)
   Genes: dwd:DSCW_47150 or dov:DSCO28_35770 or dba:Dbac_1405

4. Acetaldehyde Dehydrogenase (Acetylating) (rxn32711_c), EC 1.2.1.10
   Acetaldehyde + NAD + CoA <=> NADH + Acetyl-CoA + H+  (cytosol)
   Genes: gvh:HMPREF9231_0240 or gva:HMPREF0424_0254

5. Phenylpyruvate keto-enol-isomerase (rxn01004_c), EC 5.3.2.1
   Phenylpyruvate <=> enol-Phenylpyruvate  (cytosol)
   Genes: tee:Tel_09965

Genes: dwd:DSCW_47150, dov:DSCO28_35770, dba:Dbac_1405, gva:HMPREF0424_0235, gva:HMPREF0424_1220, lagg:B0E33_10030, gvh:HMPREF9231_0240, gva:HMPREF0424_0254, tee:Tel_09965